# Vancomycin resistance - Mycobacterium tuberculosis KZN 605
KEGG pathway mtz01502
Organism: Mycobacterium tuberculosis KZN 605 (Prokaryotes > Bacteria > Actinomycetota > Mycobacterium)
Genes are placed on KEGG's reference pathway by orthology. The organism may not use every step.
Class: Human Diseases > Drug resistance: antimicrobial

Vancomycin (VCM) is a glycopeptide antibiotic agent that inhibits the synthesis of peptidolgycan in the production of bacterial cell walls. It is active in most Gram-positive bacteria and acts by binding to the D-Ala-D-Ala C-terminus of pentapeptide, thus blocking the addition of subunits to the peptidoglycan backbone. The resistance to VCM was first described among enterococci in the late 1980s in Europe. Subsequently, vancomycin-resistant enteococci (VRE) have been observed in many countries. The genes encoding resistance are carried on plasmids that can tranfer themselves from cell to cell and on tranponsons that can jump from plamids to the chromosome. Up to now, at least six resistance operon types are characterized, namely VanA, VanB, VanC, VanD, VanE and VanG. The VanA and VanB operons are detected on plasmids or in the chromosome, whereas the rest are found in the chromosome. In addition, Streptomyces, which is non-pathogenic, non-glycopeptide-producing actinomycete, also shows high-level resistance to VCM. In Streptomyces, novel genes (vanK and vanJ) are characterized with no counterparts found in the resistance clusters of pathogenic bacteria. The expression of vancomycin resistance pathway is induced by the VanS-VanR two component system, and D-Ala-D-Lac or D-Ala-D-Ser dipsipeptides are formed in place of D-Ala-D-Ala dipeptide. Thus, VCM cannot bind to pentadepsipeptide[D-Lac] or pentadepsipeptide[D-Ser]. The D-Ala-D-Lac variation shows high levels of resistance to VCM, especially in VanA type, wheras the D-Ala-D-Ser variation shows low levels of resistance. The modified pepidoglycan can interact with cross-linking enzymes (PBPs), thus cell wall is successfully formed.

Genes
* TBXG_003130: lipoprotein lpqR [K08641; EC 3.4.13.22]
* TBXG_000979: D-alanine-D-alanine ligase ddlA [K01921; EC 6.3.2.4]
* TBXG_003448: alanine racemase alr [K01775; EC 5.1.1.1]
* TBXG_001806: UDP-N-acetylmuramoylalanyl-D-glutamyl-2,6-diaminopimelate-D-alanyl-D-alanyl ligase MurF [K01929; EC 6.3.2.10]
* TBXG_001807: phospho-N-acetylmuramoyl-pentappeptidetransferase MurX [K01000; EC 2.7.8.13]
* TBXG_001810: UDP-N-acetylglucosamine-N-acetylmuramyl-(pentapeptide)pyrophosphoryl-undecaprenol-N-acetylglucosamine transferase MurG [K02563; EC 2.4.1.227]

Related pathways
* Peptidoglycan biosynthesis
